One subsystem of AGORA2 Enterococcus faecium UAA210, a genome-scale metabolic model of Enterococcus faecium UAA210, version 2.01: 29 reactions and 42 genes.

1. 6-phospho-beta-glucosidase, EC 3.2.1.86
   H2O + Salicin 6-phosphate -> 2-(Hydroxymethyl)phenol + D-Glucose 6-phosphate  (cytosol)
   Genes: UE9_RS07085 or UE9_RS13560 or UE9_RS14730 or UE9_RS13555 or UE9_RS07910 or UE9_RS08645 or UE9_RS07110

2. alpha-D-Glucose 6-phosphate ketol-isomerase, EC 5.3.1.9
   D-Glucose 6-phosphate <-> beta-D-glucose 6-phosphate  (cytosol)
   Genes: UE9_RS12925

3. beta-D-Glucose 6-phosphate ketol-isomerase, EC 5.3.1.9
   beta-D-glucose 6-phosphate <-> D-Fructose 6-phosphate  (cytosol)
   Genes: UE9_RS12925

4. Phosphofructokinase, EC 2.7.1.11
   ATP + D-Fructose 6-phosphate -> ADP + D-Fructose 1,6-bisphosphate + H+  (cytosol)
   Genes: 1158635.3.962_22.peg

5. Fructose-Bisphosphate Aldolase, EC 4.1.2.13
   D-Fructose 1,6-bisphosphate <-> Dihydroxyacetone phosphate + Glyceraldehyde 3-phosphate  (cytosol)
   Genes: 1158635.3.396_5.peg or 1158635.3.760_5.peg

6. Triose-Phosphate Isomerase, EC 5.3.1.1
   Dihydroxyacetone phosphate <-> Glyceraldehyde 3-phosphate  (cytosol)
   Genes: 1158635.3.1772_45.peg

7. Glyceraldehyde-3-Phosphate Dehydrogenase, EC 1.2.1.12, 1.2.1.59
   Glyceraldehyde 3-phosphate + NAD+ + phosphate <-> 3-Phospho-D-glyceroyl phosphate + H+ + NADH  (cytosol)
   Genes: 1158635.3.1084_11.peg or 1158635.3.1774_11.peg

8. Phosphoglycerate Kinase, EC 2.7.2.3
   3-Phospho-D-glycerate + ATP <-> 3-Phospho-D-glyceroyl phosphate + ADP  (cytosol)
   Genes: 1158635.3.1773_30.peg

9. Fructose-Bisphosphatase, EC 3.1.3.11
   D-Fructose 1,6-bisphosphate + H2O -> D-Fructose 6-phosphate + phosphate  (cytosol)
   Genes: 1158635.3.1804_9.peg

10. Glucose-6-Phosphate Isomerase, EC 5.3.1.9
   D-Glucose 6-phosphate <-> D-Fructose 6-phosphate  (cytosol)
   Genes: 1158635.3.1563_27.peg

11. phosphoglucomutase, EC 5.4.2.2
   beta D-Glucose 1-phosphate <-> beta-D-glucose 6-phosphate  (cytosol)
   Genes: UE9_RS07280 or UE9_RS06280 or UE9_RS08735 or UE9_RS14655 or UE9_RS03575

12. Phosphoglucomutase, EC 5.4.2.2, 5.4.2.5, 5.4.2.8
   D-Glucose 1-phosphate <-> D-Glucose 6-phosphate  (cytosol)
   Genes: UE9_RS13545

13. Salicin 6 phosphate glucohydrolase, EC 3.2.1.86
   H2O + Salicin 6-phosphate -> 2-(Hydroxymethyl)phenol + beta-D-glucose 6-phosphate  (cytosol)
   Genes: UE9_RS13555 or UE9_RS07910 or UE9_RS07110 or UE9_RS08645 or UE9_RS07085 or UE9_RS14730 or UE9_RS13560

14. Arbutin 6-phosphate glucohydrolase, EC 3.2.1.86
   Arbutin 6-phosphate + H2O -> D-Glucose 6-phosphate + Hydroquinone  (cytosol)
   Genes: UE9_RS13555 or UE9_RS07910 or UE9_RS08645 or UE9_RS07110 or UE9_RS07085 or UE9_RS14730 or UE9_RS13560

15. Arbutin 6-phosphate glucohydrolase, EC 3.2.1.86
   Arbutin 6-phosphate + H2O -> beta-D-glucose 6-phosphate + Hydroquinone  (cytosol)
   Genes: UE9_RS13560 or UE9_RS14730 or UE9_RS07085 or UE9_RS07110 or UE9_RS08645 or UE9_RS07910 or UE9_RS13555

16. Acetyl Coenzyme A Synthetase, EC 6.2.1.1
   Acetate + ATP + CoA -> Acetyl-CoA + AMP + Diphosphate  (cytosol)

17. pyruvate dehydrogenase (dihydrolipoamide) reversible, EC 2.3.1.12
   S-Acetyldihydrolipoamide + CoA <-> Acetyl-CoA + dihydrolipoamide  (cytosol)
   Genes: UE9_RS10860

18. pyruvate dehydrogenase (dihydrolipoamide dehydrogenase), EC 1.8.1.4
   dihydrolipoamide + NAD+ -> H+ + lipoamide + NADH  (cytosol)
   Genes: UE9_RS10855 or UE9_RS15155

19. alcohol dehydrogenase (ethanol), EC 1.1.1.1, 1.1.1.71
   Ethanol + NAD+ <-> Acetaldehyde + H+ + NADH  (cytosol)
   Genes: UE9_RS04480 or UE9_RS07885

20. 6-phospho-beta-glucosidase, EC 3.2.1.86
   6-Phospho-beta-D-glucosyl-(1,4)-D-glucose + H2O -> D-Glucose 6-phosphate + D-glucose  (cytosol)
   Genes: UE9_RS07910 or UE9_RS08645 or UE9_RS07110 or UE9_RS13555 or UE9_RS13560 or UE9_RS14730 or UE9_RS07085

21. aldose 1-epimerase (glucose), reversible, EC 5.1.3.3
   beta D-glucose <-> D-glucose  (cytosol)
   Genes: UE9_RS15260 or UE9_RS07435 or UE9_RS07275

22. Hexokinase (D-Glucose:ATP), EC 2.7.1.1, 2.7.1.2
   ATP + D-glucose -> ADP + D-Glucose 6-phosphate + H+  (cytosol)
   Genes: UE9_RS12805

23. Enolase, EC 4.2.1.11
   D-Glycerate 2-phosphate <-> H2O + Phosphoenolpyruvate  (cytosol)
   Genes: 1158635.3.1771_3.peg

24. Pyruvate Kinase, EC 2.7.1.40
   ADP + H+ + Phosphoenolpyruvate -> ATP + Pyruvate  (cytosol)
   Genes: 1158635.3.963_36.peg

25. L-Lactate Dehydrogenase, EC 1.1.1.27
   L-lactate + NAD+ <-> H+ + NADH + Pyruvate  (cytosol)
   Genes: UE9_RS10040 or UE9_RS05625

26. fructose-1-phosphate kinase, EC 2.7.1.56
   ATP + D-Fructose 1-phosphate -> ADP + D-Fructose 1,6-bisphosphate + H+  (cytosol)
   Genes: UE9_RS11705 and (UE9_RS11705 or UE9_RS12270)

27. ATPD-glucose 6-phosphotransferase, EC 2.7.1.1
   ATP + beta D-glucose -> ADP + beta-D-glucose 6-phosphate + H+  (cytosol)
   Genes: UE9_RS12805

28. Phosphofructokinase, EC 2.7.1.11
   ATP + D-Tagatose 6-phosphate -> ADP + H+ + D-Tagatose 1,6-biphosphate  (cytosol)
   Genes: ((UE9_RS12270 or UE9_RS11705) and UE9_RS11705) or UE9_RS09820

29. Phosphoglycerate Mutase, EC 5.4.2.1, 5.4.2.11, 5.4.2.12
   D-Glycerate 2-phosphate <-> 3-Phospho-D-glycerate  (cytosol)
   Genes: 1158635.3.1913_33.peg or 1158635.3.2106_33.peg or 1158635.3.62_33.peg

Subsystem: Glycolysis/gluconeogenesis